One subsystem of Path2Models BMID000000142077, a genome-scale metabolic model of Clostridium saccharoperbutylacetonicum N1-4(HMT): 23 reactions and 33 genes.
The model assigns no subsystems; reactions are grouped by the KEGG pathway of their KEGG reaction, so a group may be only a fragment of its pathway. Arrows are two-way because the pipeline did not curate directions.

- ATP + L-aspartate(1-) <=> 4-phosphonato-L-aspartic acid(2-) + ADP in the intracellular. ATP:L-aspartate 4-phosphotransferase (EC 2.7.2.4), encoded by Cspa_c13490 or Cspa_c44340. KEGG R00480.
- H(+) + 4-phosphonato-L-aspartic acid(2-) + NADPH <=> L-aspartate 4-semialdehyde + NADP(+) + phosphate in the intracellular. L-Aspartate-4-semialdehyde:NADP+ oxidoreductase (phosphorylating) (EC 1.2.1.11), encoded by Cspa_c33910 or Cspa_c51860. KEGG R02291.
- H(+) + NADH(2-) + L-aspartate 4-semialdehyde <=> L-homoserine zwitterion + NAD(+) in the intracellular. L-Homoserine:NAD+ oxidoreductase (EC 1.1.1.3), encoded by Cspa_c25970. KEGG R01773.
- H(+) + O-phosphonato-L-homoserine(2-) + ADP <=> ATP + L-homoserine zwitterion in the intracellular. ATP:L-homoserine O-phosphotransferase (EC 2.7.1.39), encoded by Cspa_c15070. KEGG R01771.
- H(+) + L-aspartate 4-semialdehyde + NADPH <=> L-homoserine zwitterion + NADP(+) in the intracellular. L-homoserine:NADP+ oxidoreductase (EC 1.1.1.3), encoded by Cspa_c25970. KEGG R01775.
- H(+) + NADH(2-) + 3-phospho-hydroxypyruvate <=> 3-phospho-D-glycerate + NAD(+) in the intracellular. 3-Phospho-D-glycerate:NAD+ 2-oxidoreductase (EC 1.1.1.95), encoded by Cspa_c47580 or Cspa_c49980 or Cspa_c56090. KEGG R01513.
- 3-phospho-D-glycerate <=> 2-phospho-D-glycerate in the intracellular. 2-Phospho-D-glycerate 2,3-phosphomutase (EC 5.4.2.1, 5.4.2.4), encoded by Cspa_c06970 or Cspa_c14600 or Cspa_c17970 or Cspa_c27790 or Cspa_c42660 or Cspa_c51090. KEGG R01518.
- H(+) + 3-phospho-D-glycerate + ADP <=> D-glycerate + ATP in the intracellular. ATP:(R)-glycerate 3-phosphotransferase (EC 2.7.1.31), encoded by Cspa_c08510. KEGG R01514.
- 2-oxoglutarate + O-phospho-L-serine <=> 3-phospho-hydroxypyruvate + L-glutamate in the intracellular. 3-Phosphoserine:2-oxoglutarate aminotransferase (EC 2.6.1.52), encoded by Cspa_c00890. KEGG R04173.
- NH4(+) + 2-oxobutanoate <=> L-threonine zwitterion in the intracellular. L-threonine ammonia-lyase (2-oxobutanoate-forming) (EC 4.3.1.19), encoded by Cspa_c26050. KEGG R00996.
- glycine + acetaldehyde <=> L-threonine zwitterion in the intracellular. L-threonine acetaldehyde-lyase (glycine-forming) (EC 4.1.2.48, 4.1.2.5), encoded by Cspa_c16370. KEGG R00751.
- O-phosphonato-L-homoserine(2-) + H2O <=> L-threonine zwitterion + phosphate in the intracellular. O-phospho-L-homoserine phosphate-lyase (adding water;L-threonine-forming) (EC 4.2.3.1, 4.2.99.2), encoded by Cspa_c15060. KEGG R01466.
- NH4(+) + pyruvate <=> L-serine in the intracellular. L-serine ammonia-lyase (EC 4.2.1.13, 4.3.1.15, 4.3.1.17, 4.3.1.19), encoded by Cspa_c08310 or Cspa_c08320 or Cspa_c26050. KEGG R00220.
- (6R)-5,10-methylenetetrahydrofolate + H2O + glycine <=> L-serine + (6S)-5,6,7,8-tetrahydrofolate in the intracellular. 5,10-Methylenetetrahydrofolate:glycine hydroxymethyltransferase (EC 2.1.2.1), encoded by Cspa_c28090. KEGG R00945.
- H(+) + CMP + 3-sn-phosphatidyl-L-serine <=> a CDP-diacylglycerol + L-serine in the intracellular. CDP-diacylglycerol:L-serine 3-phosphatidyltransferase (EC 2.7.8.8), encoded by Cspa_c51360. KEGG R01800.
- H2O + D-glyceraldehyde 3-phosphate + L-tryptophan zwitterion <=> L-serine + (1S,2R)-1-C-(indol-3-yl)glycerol 3-phosphate(2-) in the intracellular. L-serine hydro-lyase [adding 1-C-(indol-3-yl)glycerol 3-phosphate; L-tryptophan and glyceraldehyde-3-phosphate-forming] (EC 4.2.1.20), encoded by Cspa_c30540 or Cspa_c30550. KEGG R02722.
- L-serine + glyoxylate <=> glycine + 3-hydroxypyruvate in the intracellular. L-Serine:glyoxylate aminotransferase (EC 2.6.1.45), encoded by Cspa_c28090. KEGG R00588.
- glycine + acetaldehyde <=> L-allothreonine zwitterion in the intracellular. L-Allothreonine acetaldehyde-lyase (EC 4.1.2.48, 4.1.2.49, 4.1.2.5), encoded by Cspa_c16370. KEGG R06171.
- H2O + sarcosine + dioxygen <=> hydrogen peroxide + glycine + formaldehyde in the intracellular. sarcosine:oxygen oxidoreductase (demethylating) (EC 1.5.3.1), encoded by Cspa_c49080. KEGG R00610.
- H2O + Electron-transferring flavoprotein + sarcosine <=> a reduced electron-transfer flavoprotein + glycine + formaldehyde in the intracellular. sarcosine:electron-transfer flavoprotein oxidoreductase (demethylating) (EC 1.5.8.3), encoded by Cspa_c49080. KEGG R00611.
- NH4(+) + dihydrolipoylprotein + (6R)-5,10-methylenetetrahydrofolate <=> (6S)-5,6,7,8-tetrahydrofolate + S(8)-aminomethyldihydrolipoylprotein in the intracellular. S-aminomethyldihydrolipoylprotein:(6S)-tetrahydrofolate aminomethyltransferase (ammonia-forming) (EC 2.1.2.10), encoded by Cspa_c28090. KEGG R04125.
- NH4(+) + hydrogen peroxide + methylglyoxal <=> ammonioacetone + H2O + dioxygen in the intracellular. aminoacetone:oxygen oxidoreductase(deaminating) (EC 1.4.3.21, 1.4.3.4), encoded by Cspa_c19710 or Cspa_c43710. KEGG R02529.
- homocysteine zwitterion + betaine <=> N,N-dimethylglycine zwitterion + L-methionine zwitterion in the intracellular. Trimethylaminoacetate:L-homosysteine S-methyltransferase (EC 2.1.1.5), encoded by Cspa_c16100 or Cspa_c24010 or Cspa_c25170 or Cspa_c33490. KEGG R02821.

Genes: Cspa_c06970, Cspa_c14600, Cspa_c17970, Cspa_c27790, Cspa_c42660, Cspa_c51090, Cspa_c08510, Cspa_c47580, Cspa_c49980, Cspa_c56090, Cspa_c16370, Cspa_c13490, Cspa_c44340, Cspa_c00890, Cspa_c49080, Cspa_c28090, Cspa_c26050, Cspa_c15060, Cspa_c33910, Cspa_c51860, Cspa_c08310, Cspa_c08320, Cspa_c15070, Cspa_c25970, Cspa_c19710, Cspa_c43710, Cspa_c51360, Cspa_c30540, Cspa_c30550, Cspa_c16100, Cspa_c24010, Cspa_c25170, Cspa_c33490

Subsystem: Glycine, serine and threonine metabolism